A KEGG organism pathway
Organism: Bacillus subtilis subsp. subtilis AG1839 (Prokaryotes > Bacteria > Bacilli > Bacillus)
Derived from the reference map by orthology, which does not show that the pathway is active here.

[Reaction sequence 1]
Step 1: Sulfur-carrier protein => Adenylyl-[sulfur-carrier protein]. Sulfur-carrier protein + ATP <=> Adenylyl-[sulfur-carrier protein] + Diphosphate (R07459, EC 2.7.7.73). Catalysed by sulfur carrier protein ThiS adenylyltransferase: thiF (BSUB_01272).
Step 2: Adenylyl-[sulfur-carrier protein] => Thiocarboxy-[sulfur-carrier protein]. [Enzyme]-S-sulfanylcysteine + Adenylyl-[sulfur-carrier protein] + Reduced acceptor <=> AMP + Thiocarboxy-[sulfur-carrier protein] + [Enzyme]-cysteine + Acceptor (R07461, EC 2.8.1.4). Catalysed by tRNA uracil 4-sulfurtransferase: thiI (BSUB_03148).
Step 3: New starting compound: Glycine => Iminoglycine. Glycine + Oxygen <=> Iminoglycine + Hydrogen peroxide (R07463, EC 1.4.3.19). Catalysed by glycine oxidase: thiO (BSUB_01269).
Step 4: 1-Deoxy-D-xylulose 5-phosphate + Iminoglycine + Thiocarboxy-[sulfur-carrier protein] => 2-[(2R,5Z)-2-Carboxy-4-methylthiazol-5(2H)-ylidene]ethyl phosphate. 1-Deoxy-D-xylulose 5-phosphate + Iminoglycine + Thiocarboxy-[sulfur-carrier protein] <=> 2-[(2R,5Z)-2-Carboxy-4-methylthiazol-5(2H)-ylidene]ethyl phosphate + Sulfur-carrier protein + 2 H2O (R10247, EC 2.8.1.10). Catalysed by thiazole synthase: thiG (BSUB_01271).
Step 5: 2-[(2R,5Z)-2-Carboxy-4-methylthiazol-5(2H)-ylidene]ethyl phosphate <=> 2-(2-Carboxy-4-methylthiazol-5-yl)ethyl phosphate (R09977, EC 5.3.99.10). Catalysed by thiazole tautomerase (transcriptional regulator TenI): tenI (BSUB_01268).
Step 6: New starting compound: Aminoimidazole ribotide => 4-Amino-2-methyl-5-(phosphooxymethyl)pyrimidine. Aminoimidazole ribotide + S-Adenosyl-L-methionine <=> 4-Amino-2-methyl-5-(phosphooxymethyl)pyrimidine + 5'-Deoxyadenosine + L-Methionine + Formate + CO (R03472, EC 4.1.99.17). Catalysed by phosphomethylpyrimidine synthase: thiC (BSUB_00973).
Step 7: 4-Amino-2-methyl-5-(phosphooxymethyl)pyrimidine => 4-Amino-5-hydroxymethyl-2-methylpyrimidine diphosphate. ATP + 4-Amino-2-methyl-5-(phosphooxymethyl)pyrimidine <=> ADP + 4-Amino-5-hydroxymethyl-2-methylpyrimidine diphosphate (R04509, EC 2.7.4.7). Catalysed by hydroxymethylpyrimidine/phosphomethylpyrimidine kinase: thiD (BSUB_01273).
Step 8: 4-Amino-5-hydroxymethyl-2-methylpyrimidine diphosphate + 2-(2-Carboxy-4-methylthiazol-5-yl)ethyl phosphate => Thiamin monophosphate. 4-Amino-5-hydroxymethyl-2-methylpyrimidine diphosphate + 2-(2-Carboxy-4-methylthiazol-5-yl)ethyl phosphate <=> Thiamin monophosphate + Diphosphate + CO2 (R10712, EC 2.5.1.3). Catalysed by thiamine-phosphate pyrophosphorylase: thiE (BSUB_04067).
Step 9: Thiamin monophosphate => Thiamin diphosphate. ATP + Thiamin monophosphate <=> ADP + Thiamin diphosphate (R00617, EC 2.7.4.16). Catalysed by thiamine-monophosphate kinase: thiL (BSUB_00656).

[Reaction sequence 2]
Step 1: 5-(2-Hydroxyethyl)-4-methylthiazole => 4-Methyl-5-(2-phosphooxyethyl)thiazole. ATP + 5-(2-Hydroxyethyl)-4-methylthiazole <=> ADP + 4-Methyl-5-(2-phosphooxyethyl)thiazole (R04448, EC 2.7.1.50). Catalysed by hydroxyethylthiazole kinase: thiM (BSUB_04068).
Step 2: New starting compound: 4-Amino-5-hydroxymethyl-2-methylpyrimidine => 4-Amino-2-methyl-5-(phosphooxymethyl)pyrimidine. ATP + 4-Amino-5-hydroxymethyl-2-methylpyrimidine <=> ADP + 4-Amino-2-methyl-5-(phosphooxymethyl)pyrimidine (R03471, EC 2.7.1.49). Catalysed by hydroxymethylpyrimidine/phosphomethylpyrimidine kinase: thiD.
Step 3: 4-Amino-2-methyl-5-(phosphooxymethyl)pyrimidine => 4-Amino-5-hydroxymethyl-2-methylpyrimidine diphosphate. Reaction R04509 (thiD), as in step 7 of reaction sequence 1.
Step 4: 4-Amino-5-hydroxymethyl-2-methylpyrimidine diphosphate + 4-Methyl-5-(2-phosphooxyethyl)thiazole => Thiamin monophosphate. 4-Amino-5-hydroxymethyl-2-methylpyrimidine diphosphate + 4-Methyl-5-(2-phosphooxyethyl)thiazole <=> Diphosphate + Thiamin monophosphate (R03223, EC 2.5.1.3). Catalysed by thiamine-phosphate pyrophosphorylase: thiE.

[Further reactions]
- Thiamin monophosphate => Thiamine. Thiamin monophosphate + H2O <=> Thiamine + Orthophosphate (R02135, EC 3.1.3.1, 3.1.3.100). Catalysed by alkaline phosphatase: phoB (BSUB_00632), phoA (BSUB_01036); ribosome biogenesis GTPase / thiamine phosphate phosphatase: cpgA (BSUB_01709).
- Thiamine => Thiamin diphosphate. ATP + Thiamine <=> AMP + Thiamin diphosphate (R00619, EC 2.7.6.2). Catalysed by thiamine pyrophosphokinase: thiN (BSUB_01711).
- Thiamin diphosphate => Thiamin monophosphate. Thiamin diphosphate + H2O <=> Thiamin monophosphate + Orthophosphate (R00615, EC 3.6.1.-). Catalysed by ribosome biogenesis GTPase / thiamine phosphate phosphatase: cpgA.
- Thiamin diphosphate => Thiamin triphosphate. Thiamin diphosphate + ADP <=> Thiamin triphosphate + AMP (R11319, EC 2.7.4.3). Catalysed by adenylate kinase: adk (BSUB_00165).
- Thiamine => 4-Amino-5-hydroxymethyl-2-methylpyrimidine + 5-(2-Hydroxyethyl)-4-methylthiazole. Thiamine + H2O <=> 4-Amino-5-hydroxymethyl-2-methylpyrimidine + 5-(2-Hydroxyethyl)-4-methylthiazole + H+ (R02133, EC 3.5.99.2). Catalysed by thiaminase (transcriptional activator TenA): tenA (BSUB_01267).
- N-Formyl-4-amino-5-aminomethyl-2-methylpyrimidine => 4-Amino-5-aminomethyl-2-methylpyrimidine. N-Formyl-4-amino-5-aminomethyl-2-methylpyrimidine + H2O <=> 4-Amino-5-aminomethyl-2-methylpyrimidine + Formate (R11313, EC 3.5.1.-). Catalysed by formylaminopyrimidine deformylase: thiQ (BSUB_01665).
- 4-Amino-5-aminomethyl-2-methylpyrimidine => 4-Amino-5-hydroxymethyl-2-methylpyrimidine. 4-Amino-5-aminomethyl-2-methylpyrimidine + H2O <=> 4-Amino-5-hydroxymethyl-2-methylpyrimidine + Ammonia (R09993, EC 3.5.99.2). Catalysed by thiaminase (transcriptional activator TenA): tenA.
- D-Glyceraldehyde 3-phosphate + Pyruvate => 1-Deoxy-D-xylulose 5-phosphate. Pyruvate + D-Glyceraldehyde 3-phosphate <=> 1-Deoxy-D-xylulose 5-phosphate + CO2 (R05636, EC 2.2.1.7). Catalysed by 1-deoxy-D-xylulose-5-phosphate synthase: dxs (BSUB_02602).
- [Enzyme]-cysteine + L-Cysteine => [Enzyme]-S-sulfanylcysteine. [Enzyme]-cysteine + L-Cysteine <=> [Enzyme]-S-sulfanylcysteine + L-Alanine (R07460, EC 2.8.1.7). Catalysed by cysteine desulfurase: yrvO (BSUB_02935), nifS (BSUB_02974), iscS (BSUB_03149).

This pathway is Thiamine metabolism - Bacillus subtilis subsp. subtilis AG1839.
KEGG pathway bsut00730
Class: Metabolism > Metabolism of cofactors and vitamins

[Modules complete in this genome]
- Thiamine salvage pathway, HMP/HET => TMP (M00899)
- Thiamine biosynthesis, prokaryotes, AIR (+ DXP/glycine) => TMP/TPP (M00895)
